One subsystem of bin_024 (David-Lee86/min-com-choc), a genome-scale metabolic model of an organism or community that the file does not name: 7 reactions and 4 genes.

1. 5-Methylthio-5-deoxy-D-ribose-1-phosphate ketol-isomerase
   S-methyl-5-thio-α-D-ribose 1-phosphate ⇌ S-methyl-5-thio-D-ribulose 1-phosphate  (cytosol)
   Genes: (bin_024_contig52_43408_44616_+) or (bin_024_contig79_13353_14450_-)

2. S-Methyl-5-thio-D-ribulose-1-phosphate hydro-lyase
   S-methyl-5-thio-D-ribulose 1-phosphate → 5-(methylsulfanyl)-2,3-dioxopentyl 1-phosphate + H2O  (cytosol)
   Genes: bin_024_contig64_36583_37209_+

3. 2,3-diketo-5-methylthiopentyl-1-phosphate enolase
   5-(methylsulfanyl)-2,3-dioxopentyl 1-phosphate → H+ + 2-hydroxy-5-(methylsulfanyl)-3-oxopent-1-enyl 1-phosphate  (cytosol)

4. 2-hydroxy-3-keto-5-methylthiopentenyl-1-phosphate phophatase
   2-hydroxy-5-(methylsulfanyl)-3-oxopent-1-enyl 1-phosphate + H2O → 1,2-dihydroxy-5-(methylsulfanyl)pent-1-en-3-one + phosphate  (cytosol)

5. 1,2-dihydroxy-5-(methylthio)pent-1-en-3-one:oxygen oxidoreductase
   1,2-dihydroxy-5-(methylsulfanyl)pent-1-en-3-one + dioxygen → H+ + 4-(methylsulfanyl)-2-oxobutanoate + formate  (cytosol)
   Genes: bin_024_contig64_37296_37766_+

6. RXN-15650
   L-glutamine + 4-(methylsulfanyl)-2-oxobutanoate ⇌ 2-oxoglutaramate + L-methionine  (cytosol)

7. 2-Oxoglutaramate amidohydrolase
   2-oxoglutaramate + H2O → 2-oxoglutarate + ammonium  (cytosol)

Subsystem: S-methyl-5-thio-alpha-D-ribose 1-phosphate degradation I